A KEGG organism pathway
Organism: Pasteurella multocida 36950 (Prokaryotes > Bacteria > other Gammaproteobacteria > Pasteurella)
Derived from the reference map by orthology, which does not show that the pathway is active here.

[Reactions]
- 2-Oxo-3-hydroxy-4-phosphobutanoate <=> O-Phospho-4-hydroxy-L-threonine. O-Phospho-4-hydroxy-L-threonine + 2-Oxoglutarate <=> 2-Oxo-3-hydroxy-4-phosphobutanoate + L-Glutamate (R05085, EC 2.6.1.52). Catalysed by phosphoserine aminotransferase: serC (Pmu_09220).
- O-Phospho-4-hydroxy-L-threonine => 2-Amino-3-oxo-4-phosphonooxybutyrate. O-Phospho-4-hydroxy-L-threonine + NAD+ <=> 2-Amino-3-oxo-4-phosphonooxybutyrate + NADH + H+ (R05681, EC 1.1.1.262). Catalysed by 4-hydroxythreonine-4-phosphate dehydrogenase: pdxA (Pmu_21300).
- 2-Amino-3-oxo-4-phosphonooxybutyrate => 3-Amino-2-oxopropyl phosphate. 2-Amino-3-oxo-4-phosphonooxybutyrate <=> 3-Amino-2-oxopropyl phosphate + CO2 (R07406, EC 1.1.1.262). Catalysed by 4-hydroxythreonine-4-phosphate dehydrogenase: pdxA.
- D-Ribose 5-phosphate + D-Glyceraldehyde 3-phosphate + L-Glutamine => Pyridoxal phosphate. D-Ribose 5-phosphate + D-Glyceraldehyde 3-phosphate + L-Glutamine <=> Pyridoxal phosphate + L-Glutamate + 3 H2O + Orthophosphate (R10089, EC 4.3.3.6). Catalysed by pyridoxal 5'-phosphate synthase pdxS subunit: pdxS (Pmu_21520); pyridoxal 5'-phosphate synthase pdxT subunit: pdxT (Pmu_21510).
- O-Phospho-4-hydroxy-L-threonine => 4-Hydroxy-L-threonine. O-Phospho-4-hydroxy-L-threonine + H2O <=> 4-Hydroxy-L-threonine + Orthophosphate (R05086, EC 4.2.3.1). Catalysed by threonine synthase: thrC (Pmu_11980).
- Pyridoxal => Pyridoxal phosphate. ATP + Pyridoxal <=> ADP + Pyridoxal phosphate (R00174, EC 2.7.1.35). Catalysed by pyridoxine kinase: pdxY (Pmu_10180).
- Pyridoxine => Pyridoxine phosphate. ATP + Pyridoxine <=> ADP + Pyridoxine phosphate (R01909, EC 2.7.1.35). Catalysed by pyridoxine kinase: pdxY.
- Pyridoxamine => Pyridoxamine phosphate. ATP + Pyridoxamine <=> ADP + Pyridoxamine phosphate (R02493, EC 2.7.1.35). Catalysed by pyridoxine kinase: pdxY.

This pathway is Vitamin B6 metabolism - Pasteurella multocida 36950.
KEGG pathway pmp00750
Class: Metabolism > Metabolism of cofactors and vitamins

[Modules complete in this genome]
- Pyridoxal phosphate biosynthesis, R5P + glyceraldehyde-3P + glutamine => pyridoxal-P (M00916)
